One subsystem of Paracoccus_MinimalMedia_exchanges (Riemer1818/cattlelyst_models_2021), a genome-scale metabolic model of Paracoccus denitrificans: 3 reactions and 8 genes.
The model file names no subsystems; reactions are grouped by the subsystem or pathway that their identifiers have in BiGG, VMH, KEGG or MetaCyc, so a group may be only a fragment of its pathway.

reaction | equation | compartment | EC | gene rule | PMID
4-(hydroxymethyl)benzenesulfonate:NAD+ oxidoreductase | NAD + 4-Sulfobenzyl alcohol <=> NADH + H+ + 4-Sulfobenzaldehyde | cytosol_0 | 1.1.1.257 | fig|266.10.peg.3107 | -
4-Methylcatechol:oxygen 1,2-oxidoreductase(decyclizing) | O2 + 4-Methylcatechol <=> 2 H+ + 3-Methyl-cis,cis-muconate | cytosol_0 | 1.13.11.1 | fig|266.10.peg.366 | -
(3S)-3-Hydroxyacyl-CoA:NAD+ oxidoreductase | NAD + (Hydroxymethylphenyl)succinyl-CoA <=> NADH + H+ + Benzoylsuccinyl-CoA | cytosol_0 | 1.1.1.35 | fig|266.10.peg.1267 or fig|266.10.peg.3751 or fig|266.10.peg.3712 or fig|266.10.peg.661 or fig|266.10.peg.2924 or fig|266.10.peg.4599 | -

Genes: fig|266.10.peg.3107, fig|266.10.peg.366, fig|266.10.peg.1267, fig|266.10.peg.3751, fig|266.10.peg.3712, fig|266.10.peg.661, fig|266.10.peg.2924, fig|266.10.peg.4599

Subsystem: Toluene degradation